One subsystem of GCA_000024945.1 (dienerlab/2026_strain_course), a genome-scale metabolic model of an organism or community that the file does not name: 3 reactions and 3 genes.

1. malonyl-CoA carboxy-lyase (acetyl-CoA-forming), EC 4.1.1.9
   H+ + Malonyl-CoA → CO2 + Acetyl-CoA  (cytosol)
   Genes: CP001820_1_704

2. Methylmalonyl-CoA carboxy-lyase, EC 4.1.1.9
   Methylmalonyl-CoA → CO2 + Propionyl-CoA  (cytosol)
   Genes: (CP001820_1_1241 and CP001820_1_1245) or CP001820_1_704

3. methylmalonyl-CoA carboxy-lyase, EC 4.1.1.9
   H+ + L-methylmalonyl-CoA → CO2 + Propionyl-CoA  (cytosol)
   Genes: (CP001820_1_1241 and CP001820_1_1245) or CP001820_1_704

Subsystem: curacin A biosynthesis